MIT1002-GEM (C-CoMP-STC/GEM-mit1002): D-Alanine metabolism
Organism: an organism or community that the file does not name
4 reactions and 3 genes.
The model file names no subsystems; reactions are grouped by the subsystem or pathway that their identifiers have in BiGG, VMH, KEGG or MetaCyc, so a group may be only a fragment of its pathway.

reaction | equation | compartment | EC | gene rule | PMID
rxn00283_c0: alanine racemase | L-Alanine <=> D-Alanine | cytosol | 5.1.1.1 | alr [WP_049588368.1] | -
rxn00849_c0: D-Alanine:2-oxoglutarate aminotransferase | 2-Oxoglutarate + D-Alanine <=> Pyruvate + D-Glutamate | cytosol | 2.6.1.21 | dat [WP_049587284.1] | -
rxn05469_c0: pyruvate reversible transport via proton symport | Pyruvate [extracellular space] + H+ [extracellular space] <=> Pyruvate [cytosol] + H+ [cytosol] | several | - | - | -
rxn00851_c0: D-AlanineD-Alanine ligase (ADP-forming) | ATP + 2 D-Alanine => ADP + Phosphate + H+ + Ala-Ala | cytosol | 6.3.2.4 | G_WP_049586061.1 [WP_049586061.1] | -

Genes: dat, alr, G_WP_049586061.1